One subsystem of Lactobacillus fermentum strain 103 (Tjmoutinho/Lactobacillus), a genome-scale metabolic model of Limosilactobacillus fermentum: 14 reactions and 18 genes.
The model file names no subsystems; reactions are grouped by the subsystem or pathway that their identifiers have in BiGG, VMH, KEGG or MetaCyc, so a group may be only a fragment of its pathway.

1. Methylthioadenosine methylthioribohydrolase, EC 3.2.2.16, 3.2.2.9
   H2O + 5-Methylthioadenosine ⇌ Adenine + 5-Methylthio-D-ribose  (cytosol)
   Genes: 1613_._167_._peg_._281 and 1613_._167_._peg_._281

2. S-Adenosyl-L-homocysteine homocysteinylribohydrolase, EC 3.2.2.9
   H2O + S-Adenosyl-homocysteine ⇌ Adenine + S-Ribosylhomocysteine  (cytosol)
   Genes: 1613_._167_._peg_._281 and 1613_._167_._peg_._281

3. Acetyl-CoA:L-homoserine O-acetyltransferase, EC 2.3.1.31
   Acetyl-CoA + L-Homoserine → CoA + O-Acetyl-L-homoserine  (cytosol)
   Genes: 1613_._167_._peg_._328

4. O-acetyl-L-homoserine acetate-lyase (L-homocysteine forming)
   H2S2O3 + O-Acetyl-L-homoserine + trdrd → Acetate + H+ + Sulfite + Homocysteine + trdox  (cytosol)
   Genes: 1613_._167_._peg_._1918

5. O-Acetyl-L-homoserine succinate-lyase (adding cysteine), EC 2.5.1.48
   L-Cysteine + O-Acetyl-L-homoserine ⇌ Acetate + H+ + Cystathionine  (cytosol)
   Genes: 1613_._167_._peg_._1918

6. S-Adenosyl-L-methionine:L-homocysteine S-methyltransferase, EC 2.1.1.10
   S-Adenosyl-L-methionine + Homocysteine ⇌ S-Adenosyl-homocysteine + L-Methionine + H+  (cytosol)
   Genes: 1613_._167_._peg_._1937

7. ATP:L-methionine S-adenosyltransferase, EC 2.5.1.6
   H2O + ATP + L-Methionine → Phosphate + PPi + S-Adenosyl-L-methionine + H+  (cytosol)
   Genes: 1613_._167_._peg_._1046

8. 2-keto-4-methylthiobutyrate transamination, EC 2.6.1.5, 2.6.1.57
   L-Glutamate + 4-methylthio 2-oxobutyrate ⇌ 2-Oxoglutarate + L-Methionine  (cytosol)
   Genes: 1613_._167_._peg_._510

9. O-acetyl-L-homoserine:hydrogen sulfide S-(3-amino-3-carboxypropyl)transferase, EC 2.5.1.49, 4.2.99.10
   H2S + O-Acetyl-L-homoserine → Acetate + Homocysteine  (cytosol)
   Genes: 1613_._167_._peg_._1918

10. 3-Mercaptolactate:NAD+ oxidoreductase, EC 1.1.1.27
   NAD + 3-Mercaptolactate ⇌ NADH + H+ + Mercaptopyruvate  (cytosol)
   Genes: 1613_._167_._peg_._1193 or 1613_._167_._peg_._1194 or 1613_._167_._peg_._1848 or 1613_._167_._peg_._1908 or 1613_._167_._peg_._277 or 1613_._167_._peg_._379 or 1613_._167_._peg_._501

11. Succinyl-CoA:L-homoserine O-succinyltransferase, EC 2.3.1.46
   Succinyl-CoA + L-Homoserine → CoA + O-Succinyl-L-homoserine  (cytosol)
   Genes: 1613_._167_._peg_._1935 or 1613_._167_._peg_._506

12. O-Succinyl-L-homoserine succinate-lyase (deaminating; 2-oxobutanoate-forming), EC 2.5.1.48, 4.3.1.-
   H2O + O-Succinyl-L-homoserine → NH3 + Succinate + H+ + 2-Oxobutyrate  (cytosol)
   Genes: 1613_._167_._peg_._1918

13. O3-acetyl-L-serine:hydrogen-sulfide 2-amino-2-carboxyethyltransferase, EC 2.5.1.47, 2.5.1.65
   H2S + O-Acetyl-L-serine → Acetate + L-Cysteine  (cytosol)
   Genes: 1613_._167_._peg_._505

14. L-Cysteine hydrogen-sulfide-lyase (deaminating; pyruvate-forming), EC 4.1.99.1, 4.4.1.1, 4.4.1.28
   H2O + L-Cysteine → NH3 + Pyruvate + H+ + H2S  (cytosol)
   Genes: 1613_._167_._peg_._1406 or 1613_._167_._peg_._1917

Genes: 1613_._167_._peg_._281, 1613_._167_._peg_._1937, 1613_._167_._peg_._505, 1613_._167_._peg_._1918, 1613_._167_._peg_._1406, 1613_._167_._peg_._1917, 1613_._167_._peg_._1046, 1613_._167_._peg_._328, 1613_._167_._peg_._1193, 1613_._167_._peg_._1194, 1613_._167_._peg_._1848, 1613_._167_._peg_._1908, 1613_._167_._peg_._277, 1613_._167_._peg_._379, 1613_._167_._peg_._501, 1613_._167_._peg_._510, 1613_._167_._peg_._1935, 1613_._167_._peg_._506

Subsystem: Cysteine and methionine metabolism